KBase model GCF_002211785.1: Riboflavin metabolism
Organism: Francisella halioticida
9 reactions and 5 genes.
The model file names no subsystems; reactions are grouped by the subsystem or pathway that their identifiers have in BiGG, VMH, KEGG or MetaCyc, so a group may be only a fragment of its pathway.

1. D-ribulose 5-phosphate formate-lyase (L-3,4-dihydroxybutan-2-one 4-phosphate-forming), EC 4.1.99.12
   D-Ribulose5-phosphate => Formate + H+ + 3-4-dihydroxy-2-butanone4-phosphate  (cytosol)
   Genes: CDV26_RS01905

2. 5-amino-6-(D-ribitylamino)uracil butanedionetransferase, EC 2.5.1.78
   4--1-D-Ribitylamino-5-aminouracil + 3-4-dihydroxy-2-butanone4-phosphate <=> 2 H2O + Phosphate + H+ + 6-7-Dimethyl-8--1-D-ribityllumazine  (cytosol)
   Genes: CDV26_RS01900

3. 6,7-Dimethyl-8-(1-D-ribityl)lumazine:6,7-dimethyl-8-(1-D-ribityl)lumazine 2,3-butanediyltransferase, EC 2.5.1.9
   H+ + 2 6-7-Dimethyl-8--1-D-ribityllumazine => Riboflavin + 4--1-D-Ribitylamino-5-aminouracil  (cytosol)
   Genes: CDV26_RS01910

4. ATP:riboflavin 5'-phosphotransferase, EC 2.7.1.26
   ATP + Riboflavin <=> ADP + FMN + H+  (cytosol)
   Genes: CDV26_RS09565

5. ATP:FMN adenylyltransferase, EC 2.7.7.2
   ATP + FMN => PPi + FAD  (cytosol)
   Genes: CDV26_RS09565

6. GTP 7,8-8,9-dihydrolase (diphosphate-forming), EC 3.5.4.25
   3 H2O + GTP => PPi + Formate + 3 H+ + 2,5-Diamino-6-(5'-phosphoribosylamino)-4-pyrimidineone  (cytosol)
   Genes: CDV26_RS01905

7. 2,5-Diamino-6-hydroxy-4-(5-phosphoribosylamino)-pyrimidine 2-aminohydrolase, EC 3.5.4.26
   H2O + H+ + 2,5-Diamino-6-(5'-phosphoribosylamino)-4-pyrimidineone => NH3 + 5-Amino-6--5-phosphoribosylaminouracil  (cytosol)
   Genes: CDV26_RS01915

8. 5-amino-6-(5-phosphoribitylamino)uracil:NADP+ 1'-oxidoreductase, EC 1.1.1.193
   NADP + 5-Amino-6--5-phosphoribitylaminouracil <=> NADPH + H+ + 5-Amino-6--5-phosphoribosylaminouracil  (cytosol)
   Genes: CDV26_RS01915

9. pyrimidine phosphatase, EC 3.1.3.-, 3.1.3.104
   H2O + 5-Amino-6--5-phosphoribitylaminouracil => Phosphate + 4--1-D-Ribitylamino-5-aminouracil  (cytosol)